A KEGG organism pathway
Organism: Marinobacter sp. CP1 (Prokaryotes > Bacteria > other Gammaproteobacteria > Marinobacter)
Derived from the reference map by orthology, which does not show that the pathway is active here.
Only part of this genome's gene assignments is listed here.

Reaction sequence 1
Step 1: UDP => dUDP. dUDP + Thioredoxin disulfide + H2O <=> Thioredoxin + UDP (R02018, EC 1.17.4.1). Catalysed by ribonucleoside-diphosphate reductase alpha chain: ACP86_08660, ACP86_18255; ribonucleoside-diphosphate reductase beta chain: ACP86_08655.
Step 2: dUDP <=> dUTP. ATP + dUDP <=> ADP + dUTP (R02331, EC 2.7.4.6). Catalysed by nucleoside-diphosphate kinase: ACP86_18455.
Step 3: dUTP => dUMP. dUTP + H2O <=> dUMP + Diphosphate (R02100, EC 3.6.1.23). Catalysed by dUTP diphosphatase: ACP86_07115.
Step 4: dUMP => dTMP. dUMP + 5,10-Methylenetetrahydrofolate <=> Dihydrofolate + dTMP (R02101, EC 2.1.1.45). Catalysed by thymidylate synthase: ACP86_14340.
Step 5: dTMP => dTDP. ATP + dTMP <=> ADP + dTDP (R02094, EC 2.7.4.9). Catalysed by dTMP kinase: ACP86_01195.
Step 6: dTDP <=> dTTP. ATP + dTDP <=> ADP + dTTP (R02093, EC 2.7.4.6). Catalysed by nucleoside-diphosphate kinase: ACP86_18455.

Reaction sequence 2
Step 1: UMP <=> UDP. ATP + UMP <=> ADP + UDP (R00158, EC 2.7.4.22). Catalysed by uridylate kinase: ACP86_16715.
Step 2: UDP <=> UTP. ATP + UDP <=> ADP + UTP (R00156, EC 2.7.4.6). Catalysed by nucleoside-diphosphate kinase: ACP86_18455.
Step 3: UTP => CTP. ATP + UTP + Ammonia <=> ADP + Orthophosphate + CTP (R00571, EC 6.3.4.2). Catalysed by CTP synthase: pyrG (ACP86_17370). Alternatively: ATP + UTP + L-Glutamine + H2O <=> ADP + Orthophosphate + CTP + L-Glutamate (R00573, EC 6.3.4.2). Catalysed by CTP synthase: pyrG.
Step 4: CTP <=> CDP. ATP + CDP <=> ADP + CTP (R00570, EC 2.7.4.6). Catalysed by nucleoside-diphosphate kinase: ACP86_18455.

Reaction sequence 3
Step 1: ADP => dADP. dADP + Thioredoxin disulfide + H2O <=> Thioredoxin + ADP (R02017, EC 1.17.4.1). Catalysed by ribonucleoside-diphosphate reductase alpha chain: ACP86_08660, ACP86_18255; ribonucleoside-diphosphate reductase beta chain: ACP86_08655.
Step 2: dADP => dATP. ATP + dADP <=> ADP + dATP (R01137, EC 2.7.4.6). Catalysed by nucleoside-diphosphate kinase: ACP86_18455.
Step 3: New starting compound: GDP => dGDP. dGDP + Thioredoxin disulfide + H2O <=> GDP + Thioredoxin (R02019, EC 1.17.4.1). Catalysed by ribonucleoside-diphosphate reductase alpha chain: ACP86_08660, ACP86_18255; ribonucleoside-diphosphate reductase beta chain: ACP86_08655.
Step 4: dGDP => dGTP. ATP + dGDP <=> ADP + dGTP (R01857, EC 2.7.4.6). Catalysed by nucleoside-diphosphate kinase: ACP86_18455.
Step 5: New starting compound: CDP => dCDP. dCDP + Thioredoxin disulfide + H2O <=> Thioredoxin + CDP (R02024, EC 1.17.4.1). Catalysed by ribonucleoside-diphosphate reductase alpha chain: ACP86_08660, ACP86_18255; ribonucleoside-diphosphate reductase beta chain: ACP86_08655.
Step 6: dCDP <=> dCTP. ATP + dCDP <=> ADP + dCTP (R02326, EC 2.7.4.6). Catalysed by nucleoside-diphosphate kinase: ACP86_18455.
Step 7: New starting compound: UDP => dUDP. Reaction R02018 (ACP86_08660, ACP86_18255, ACP86_08655), as in step 1 of reaction sequence 1.
Step 8: dUDP <=> dUTP. Reaction R02331 (ACP86_18455), as in step 2 of reaction sequence 1.

Reaction sequence 4
Step 1: L-Glutamine => Carbamoyl phosphate. 2 ATP + L-Glutamine + HCO3- + H2O <=> 2 ADP + Orthophosphate + L-Glutamate + Carbamoyl phosphate (R00575, EC 6.3.5.5). Catalysed by carbamoyl-phosphate synthase large subunit: carB (ACP86_05890); carbamoyl-phosphate synthase small subunit: ACP86_05895.
Step 2: Carbamoyl phosphate => N-Carbamoyl-L-aspartate. Carbamoyl phosphate + L-Aspartate <=> Orthophosphate + N-Carbamoyl-L-aspartate (R01397, EC 2.1.3.2). Catalysed by aspartate carbamoyltransferase catalytic subunit: pyrB (ACP86_08065).
Step 3: N-Carbamoyl-L-aspartate <=> (S)-Dihydroorotate. (S)-Dihydroorotate + H2O <=> N-Carbamoyl-L-aspartate (R01993, EC 3.5.2.3). Catalysed by dihydroorotase: ACP86_08060, ACP86_17075.
Step 4: (S)-Dihydroorotate <=> Orotate. (S)-Dihydroorotate + Fumarate <=> Orotate + Succinate (R01867, EC 1.3.98.1). Catalysed by dihydroorotate dehydrogenase (fumarate): ACP86_07480. Alternatively: (S)-Dihydroorotate + Quinone <=> Orotate + Hydroquinone (R01868, EC 1.3.5.2). Catalysed by dihydroorotate dehydrogenase: ACP86_17895.
Step 5: Orotate + 5-Phospho-alpha-D-ribose 1-diphosphate <=> Orotidine 5'-phosphate. Orotidine 5'-phosphate + Diphosphate <=> Orotate + 5-Phospho-alpha-D-ribose 1-diphosphate (R01870, EC 2.4.2.10). Catalysed by orotate phosphoribosyltransferase: pyrE (ACP86_12615).
Step 6: Orotidine 5'-phosphate => UMP. Orotidine 5'-phosphate <=> UMP + CO2 (R00965, EC 4.1.1.23). Catalysed by orotidine-5'-phosphate decarboxylase: ACP86_17860.

Further reactions
* Uracil => UMP. UMP + Diphosphate <=> Uracil + 5-Phospho-alpha-D-ribose 1-diphosphate (R00966, EC 2.4.2.9). Catalysed by uracil phosphoribosyltransferase: upp (ACP86_01670); pyrimidine operon attenuation protein / uracil phosphoribosyltransferase: ACP86_08070.
* UMP => Uridine. UMP + H2O <=> Uridine + Orthophosphate (R00963, EC 3.1.3.5). Catalysed by 5'/3'-nucleotidase: ACP86_10375, ACP86_17405.
* UMP => Uracil. UMP + H2O <=> Uracil + D-Ribose 5-phosphate (R12955, EC 3.2.2.10). Catalysed by pyrimidine/purine-5'-nucleotide nucleosidase: ACP86_07560.
* Uridine <=> Uracil. Uridine + Orthophosphate <=> Uracil + alpha-D-Ribose 1-phosphate (R01876, EC 2.4.2.2). Catalysed by purine/pyrimidine-nucleoside phosphorylase: ACP86_03295.
* dUMP => dUDP. ATP + dUMP <=> ADP + dUDP (R02098, EC 2.7.4.9). Catalysed by dTMP kinase: ACP86_01195.
* dUMP => Deoxyuridine. dUMP + H2O <=> Deoxyuridine + Orthophosphate (R02102, EC 3.1.3.5, 3.1.3.89). Catalysed by 5'/3'-nucleotidase: ACP86_10375, ACP86_17405; 5'-deoxynucleotidase: ACP86_10055.
* Deoxyuridine <=> Uracil. Deoxyuridine + Orthophosphate <=> Uracil + 2-Deoxy-D-ribose 1-phosphate (R02484, EC 2.4.2.4). Catalysed by thymidine phosphorylase: ACP86_11745.
* dTMP => Thymidine. dTMP + H2O <=> Thymidine + Orthophosphate (R01569, EC 3.1.3.5, 3.1.3.89). Catalysed by 5'/3'-nucleotidase: ACP86_10375, ACP86_17405; 5'-deoxynucleotidase: ACP86_10055.
* dTMP => Thymine. dTMP + H2O <=> Thymine + 2-Deoxy-D-ribose 1-phosphate (R12956, EC 3.2.2.10). Catalysed by pyrimidine/purine-5'-nucleotide nucleosidase: ACP86_07560.
* Thymidine <=> Thymine + 2-Deoxy-D-ribose 1-phosphate. Thymidine + Orthophosphate <=> Thymine + 2-Deoxy-D-ribose 1-phosphate (R01570, EC 2.4.2.2, 2.4.2.4). Catalysed by thymidine phosphorylase: ACP86_11745; purine/pyrimidine-nucleoside phosphorylase: ACP86_03295.
* dTTP => dTMP. dTTP + H2O <=> dTMP + Diphosphate (R11323, EC 3.6.1.9). Catalysed by nucleoside triphosphate diphosphatase: ACP86_15080.
* UTP => UMP. UTP + H2O <=> UMP + Diphosphate (R00662, EC 3.6.1.9). Catalysed by nucleoside triphosphate diphosphatase: ACP86_15080.
* CTP => CMP. CTP + H2O <=> CMP + Diphosphate (R00515, EC 3.6.1.9). Catalysed by nucleoside triphosphate diphosphatase: ACP86_15080.
* CMP => Cytosine. CMP + H2O <=> Cytosine + D-Ribose 5-phosphate (R00510, EC 3.2.2.10). Catalysed by pyrimidine/purine-5'-nucleotide nucleosidase: ACP86_07560.
* Cytosine => Uracil. Cytosine + H2O <=> Uracil + Ammonia (R00974, EC 3.5.4.1). Catalysed by cytosine/creatinine deaminase: ACP86_11315.
* Cytosine <=> Cytidine. Cytidine + Orthophosphate <=> Cytosine + alpha-D-Ribose 1-phosphate (R02296, EC 2.4.2.2). Catalysed by purine/pyrimidine-nucleoside phosphorylase: ACP86_03295.
* CMP => Cytidine. CMP + H2O <=> Cytidine + Orthophosphate (R00511, EC 3.1.3.5). Catalysed by 5'/3'-nucleotidase: ACP86_10375, ACP86_17405.
* CMP <=> CDP. ATP + CMP <=> ADP + CDP (R00512, EC 2.7.4.25). Catalysed by CMP/dCMP kinase: ACP86_17835.
* dCMP => Deoxycytidine. dCMP + H2O <=> Deoxycytidine + Orthophosphate (R01664, EC 3.1.3.5, 3.1.3.89). Catalysed by 5'/3'-nucleotidase: ACP86_10375, ACP86_17405; 5'-deoxynucleotidase: ACP86_10055.
* dCMP <=> dCDP. ATP + dCMP <=> ADP + dCDP (R01665, EC 2.7.4.25). Catalysed by CMP/dCMP kinase: ACP86_17835.
* 2'-Deoxy-5-hydroxymethylcytidine-5'-diphosphate => 2'-Deoxy-5-hydroxymethylcytidine-5'-triphosphate. 2'-Deoxy-5-hydroxymethylcytidine-5'-diphosphate + ATP <=> 2'-Deoxy-5-hydroxymethylcytidine-5'-triphosphate + ADP (R00139, EC 2.7.4.6). Catalysed by nucleoside-diphosphate kinase: ACP86_18455.
* dCTP => dUTP. dCTP + H2O <=> dUTP + Ammonia (R02325, EC 3.5.4.13). Catalysed by dCTP deaminase: dcd (ACP86_17480).
* 5-Methylcytosine => Thymine. 5-Methylcytosine + H2O <=> Thymine + Ammonia (R01411, EC 3.5.4.1). Catalysed by cytosine/creatinine deaminase: ACP86_11315.
* 3'-UMP => Uridine. 3'-UMP + H2O <=> Uridine + Orthophosphate (R01877, EC 3.1.3.6). Catalysed by 5'/3'-nucleotidase: ACP86_10375, ACP86_17405.
* 3'-CMP => Cytidine. 3'-CMP + H2O <=> Cytidine + Orthophosphate (R02370, EC 3.1.3.6). Catalysed by 5'/3'-nucleotidase: ACP86_10375, ACP86_17405.

Name of this pathway: Pyrimidine metabolism - Marinobacter sp. CP1
KEGG pathway mari00240
Class: Metabolism > Nucleotide metabolism

Modules complete in this genome
* Pyrimidine ribonucleotide biosynthesis, UMP => UDP/UTP,CDP/CTP (M00052)
* Deoxyribonucleotide biosynthesis, ADP/GDP/CDP/UDP => dATP/dGTP/dCTP/dUTP (M00053)
* Pyrimidine deoxyribonucleotide biosynthesis, UDP => dTTP (M00938)
